AGORA2 Bacillus velezensis UCMB5036: NAD metabolism
Organism: Bacillus velezensis UCMB5036
15 reactions and 13 genes.

1. L-aspartate oxidase, EC 1.4.3.16
   L-aspartate + H2O + O2 -> Hydrogen peroxide + Ammonium + Oxaloacetate  (cytosol)
   Genes: Bacillus_velezensis_UCMB5036__.RAST.CDS.2567

2. L-aspartate oxidase, EC 1.4.3.16
   L-aspartate + Fumarate -> H+ + Iminoaspartate + Succinate  (cytosol)

3. quinolinate synthase, EC 4.1.99.-
   Dihydroxyacetone phosphate + Iminoaspartate -> 2 H2O + phosphate + quinolinate(2-)  (cytosol)
   Genes: Bacillus_velezensis_UCMB5036__.RAST.CDS.2565

4. Nicotinate-Nucleotide Diphosphorylase (Carboxylating), EC 2.4.2.19
   2 H+ + 5-Phospho-alpha-D-ribose 1-diphosphate + quinolinate(2-) -> CO2 + Nicotinate D-ribonucleotide + Diphosphate  (cytosol)
   Genes: Bacillus_velezensis_UCMB5036__.RAST.CDS.2566

5. Nicotinate-Nucleotide Adenylyltransferase, EC 2.7.7.1, 2.7.7.18
   ATP + H+ + Nicotinate D-ribonucleotide -> Deamino-NAD+ + Diphosphate  (cytosol)
   Genes: Bacillus_velezensis_UCMB5036__.RAST.CDS.2440

6. NAD synthase (nh3), EC 6.3.1.5, 6.3.5.1
   ATP + Deamino-NAD+ + Ammonium -> AMP + H+ + NAD+ + Diphosphate  (cytosol)
   Genes: Bacillus_velezensis_UCMB5036__.RAST.CDS.304

7. Nicotinate-nucleotide dimethylbenzimidazole phosphoribosyltransferase, EC 2.4.2.21
   5,6-Dimethylbenzimidazole + Nicotinate D-ribonucleotide -> N1-(5-Phospho-alpha-D-ribosyl)-5,6-dimethylbenzimidazole + H+ + Nicotinate  (cytosol)

8. NAPRTase, EC 2.4.2.11
   H+ + Nicotinate + 5-Phospho-alpha-D-ribose 1-diphosphate -> Nicotinate D-ribonucleotide + Diphosphate  (cytosol)
   Genes: Bacillus_velezensis_UCMB5036__.RAST.CDS.2941

9. Nicotinate D-Ribonucleotide Phosphohydrolase, EC 3.1.3.-, 3.1.3.5
   H2O + Nicotinate D-ribonucleotide -> Nicotinate D-ribonucleoside + phosphate  (cytosol)
   Genes: Bacillus_velezensis_UCMB5036__.RAST.CDS.745 or Bacillus_velezensis_UCMB5036__.RAST.CDS.880

10. nucleotide phosphatase, EC 2.4.2.1
   H+ + Nicotinate + alpha-D-Ribose 1-phosphate <-> Nicotinate D-ribonucleoside + phosphate  (cytosol)
   Genes: Bacillus_velezensis_UCMB5036__.RAST.CDS.182 or Bacillus_velezensis_UCMB5036__.RAST.CDS.1977 or Bacillus_velezensis_UCMB5036__.RAST.CDS.2199

11. L-aspartate oxidase, EC 1.4.3.16
   L-aspartate + O2 -> Hydrogen peroxide + H+ + Iminoaspartate  (cytosol)
   Genes: Bacillus_velezensis_UCMB5036__.RAST.CDS.2567

12. NAD Kinase, EC 2.7.1.23
   ATP + NAD+ -> ADP + H+ + NADP+  (cytosol)
   Genes: Bacillus_velezensis_UCMB5036__.RAST.CDS.1109

13. NAD kinase (dTTP), EC 2.7.1.23
   dTTP + NAD+ -> dTDP + H+ + NADP+  (cytosol)
   Genes: Bacillus_velezensis_UCMB5036__.RAST.CDS.1109

14. Purine-Nucleoside Phosphorylase, EC 2.4.2.-, 2.4.2.1
   phosphate + N-Ribosylnicotinamide <-> H+ + Nicotinamide + alpha-D-Ribose 1-phosphate  (cytosol)
   Genes: (Bacillus_velezensis_UCMB5036__.RAST.CDS.2199 or Bacillus_velezensis_UCMB5036__.RAST.CDS.1977 or Bacillus_velezensis_UCMB5036__.RAST.CDS.182) or Bacillus_velezensis_UCMB5036__.RAST.CDS.2199

15. nicotinamidase, EC 3.5.1.19
   H2O + Nicotinamide -> Nicotinate + Ammonium  (cytosol)
   Genes: Bacillus_velezensis_UCMB5036__.RAST.CDS.2942

Genes: Bacillus_velezensis_UCMB5036__.RAST.CDS.2567, Bacillus_velezensis_UCMB5036__.RAST.CDS.1109, Bacillus_velezensis_UCMB5036__.RAST.CDS.304, Bacillus_velezensis_UCMB5036__.RAST.CDS.2941, Bacillus_velezensis_UCMB5036__.RAST.CDS.2942, Bacillus_velezensis_UCMB5036__.RAST.CDS.2440, Bacillus_velezensis_UCMB5036__.RAST.CDS.2566, Bacillus_velezensis_UCMB5036__.RAST.CDS.182, Bacillus_velezensis_UCMB5036__.RAST.CDS.1977, Bacillus_velezensis_UCMB5036__.RAST.CDS.2199, Bacillus_velezensis_UCMB5036__.RAST.CDS.745, Bacillus_velezensis_UCMB5036__.RAST.CDS.880, Bacillus_velezensis_UCMB5036__.RAST.CDS.2565